2-Oxocarboxylic acid metabolism - Yersinia pestis Nepal516 (biovar Antiqua)
KEGG pathway ypn01210
Organism: Yersinia pestis Nepal516 (biovar Antiqua) (Prokaryotes > Bacteria > Enterobacteria > Yersinia)
Derived from the reference map by orthology, which does not show that the pathway is active here.
Class: Pathway map

2-Oxocarboxylic acids, also called 2-oxo acids and alpha-keto acids, are the most elementary set of metabolites that includes pyruvate (2-oxopropanoate), 2-oxobutanoate, oxaloacetate (2-oxosuccinate) and 2-oxoglutarate. This diagram illustrates the architecture of chain extension and modification reaction modules for 2-oxocarboxylic acids. The chain extension module RM001 is a tricarboxylic pathway where acetyl-CoA derived carbon is used to extend the chain length by one. The chain modification modules RM002 (including RM032) and RM033, together with a reductive amination step (RC00006 or RC00036), generate basic and branched-chain amino acids, respectively. The modification module RM030 is used in the biosynthesis of glucosinolates, a class of plant secondary metabolites, for conversion to oxime followed by addition of thio-glucose moiety. Furthermore, the chain extension from 2-oxoadipate to 2-oxosuberate is followed by coenzyme B biosynthesis in methonogenic archaea.

Valine/isoleucine biosynthesis, pyruvate => valine / 2-oxobutanoate => isoleucine (module M00019, complete in this genome):
Step 1: Pyruvate => (S)-2-Acetolactate. (S)-2-Acetolactate + CO2 <=> 2 Pyruvate (R00226, EC 2.2.1.6). Catalysed by acetolactate synthase I/II/III large subunit: YPN_0066, YPN_0407, YPN_1755; acetolactate synthase I/III small subunit: YPN_0408, YPN_1756; acetolactate synthase II small subunit: YPN_0067.
Step 2: (S)-2-Acetolactate <=> 3-Hydroxy-3-methyl-2-oxobutanoic acid (R05071, EC 1.1.1.86). Catalysed by ketol-acid reductoisomerase: YPN_0077.
Step 3: 3-Hydroxy-3-methyl-2-oxobutanoic acid => (R)-2,3-Dihydroxy-3-methylbutanoate. (R)-2,3-Dihydroxy-3-methylbutanoate + NADP+ <=> 3-Hydroxy-3-methyl-2-oxobutanoic acid + NADPH + H+ (R04440, EC 1.1.1.86). Catalysed by ketol-acid reductoisomerase: YPN_0077.
- Alternative to steps 2-3: (S)-2-Acetolactate => (R)-2,3-Dihydroxy-3-methylbutanoate. (R)-2,3-Dihydroxy-3-methylbutanoate + NADP+ <=> (S)-2-Acetolactate + NADPH + H+ (R04439, EC 1.1.1.86). Catalysed by ketol-acid reductoisomerase: YPN_0077.
Step 4: (R)-2,3-Dihydroxy-3-methylbutanoate => 3-Methyl-2-oxobutanoic acid. (R)-2,3-Dihydroxy-3-methylbutanoate <=> 3-Methyl-2-oxobutanoic acid + H2O (R04441, EC 4.2.1.9). Catalysed by dihydroxy-acid dehydratase: YPN_0069.
Step 5: 3-Methyl-2-oxobutanoic acid <=> L-Valine. L-Valine + 2-Oxoglutarate <=> 3-Methyl-2-oxobutanoic acid + L-Glutamate (R01214, EC 2.6.1.42). Catalysed by branched-chain amino acid aminotransferase: YPN_0068.
Step 6: New starting compound: 2-Oxobutanoate => (S)-2-Aceto-2-hydroxybutanoate. Pyruvate + 2-Oxobutanoate <=> (S)-2-Aceto-2-hydroxybutanoate + CO2 (R08648, EC 2.2.1.6). Catalysed by acetolactate synthase I/II/III large subunit: YPN_0066, YPN_0407, YPN_1755; acetolactate synthase I/III small subunit: YPN_0408, YPN_1756; acetolactate synthase II small subunit: YPN_0067.
Step 7: (S)-2-Aceto-2-hydroxybutanoate <=> (R)-3-Hydroxy-3-methyl-2-oxopentanoate (R05069, EC 1.1.1.86). Catalysed by ketol-acid reductoisomerase: YPN_0077.
Step 8: (R)-3-Hydroxy-3-methyl-2-oxopentanoate => (R)-2,3-Dihydroxy-3-methylpentanoate. (R)-2,3-Dihydroxy-3-methylpentanoate + NADP+ <=> (R)-3-Hydroxy-3-methyl-2-oxopentanoate + NADPH + H+ (R05068, EC 1.1.1.86). Catalysed by ketol-acid reductoisomerase: YPN_0077.
Step 9: (R)-2,3-Dihydroxy-3-methylpentanoate => (S)-3-Methyl-2-oxopentanoic acid. (R)-2,3-Dihydroxy-3-methylpentanoate <=> (S)-3-Methyl-2-oxopentanoic acid + H2O (R05070, EC 4.2.1.9). Catalysed by dihydroxy-acid dehydratase: YPN_0069.
Step 10: (S)-3-Methyl-2-oxopentanoic acid <=> L-Isoleucine. L-Isoleucine + 2-Oxoglutarate <=> (S)-3-Methyl-2-oxopentanoic acid + L-Glutamate (R02199, EC 2.6.1.42). Catalysed by branched-chain amino acid aminotransferase: YPN_0068.

Citrate cycle, first carbon oxidation, oxaloacetate => 2-oxoglutarate (module M00010, complete in this genome):
Step 1: Oxaloacetate + Acetyl-CoA => Citrate. Citrate + CoA <=> Acetyl-CoA + H2O + Oxaloacetate (R00351, EC 2.3.3.1). Catalysed by citrate synthase: YPN_2890.
Step 2: Citrate => Isocitrate. Citrate <=> cis-Aconitate + H2O (R01325, EC 4.2.1.3). Catalysed by aconitate hydratase: YPN_1689; aconitate hydratase 2 / 2-methylisocitrate dehydratase: YPN_0673. Then: Isocitrate <=> cis-Aconitate + H2O (R01900, EC 4.2.1.3). Catalysed by aconitate hydratase: YPN_1689; aconitate hydratase 2 / 2-methylisocitrate dehydratase: YPN_0673. Alternatively: Citrate <=> Isocitrate (R01324, EC 4.2.1.3). Catalysed by aconitate hydratase: YPN_1689; aconitate hydratase 2 / 2-methylisocitrate dehydratase: YPN_0673.
Step 3: Isocitrate => 2-Oxoglutarate. Isocitrate + NADP+ <=> Oxalosuccinate + NADPH + H+ (R01899, EC 1.1.1.42). Catalysed by isocitrate dehydrogenase: YPN_1990. Then: Oxalosuccinate <=> 2-Oxoglutarate + CO2 (R00268, EC 1.1.1.42). Catalysed by isocitrate dehydrogenase: YPN_1990. Alternatively: Isocitrate + NADP+ <=> 2-Oxoglutarate + CO2 + NADPH + H+ (R00267, EC 1.1.1.42). Catalysed by isocitrate dehydrogenase: YPN_1990.

Ornithine biosynthesis, glutamate => ornithine (module M00028, complete in this genome):
Step 1: L-Glutamate => N-Acetyl-L-glutamate. Acetyl-CoA + L-Glutamate <=> CoA + N-Acetyl-L-glutamate (R00259, EC 2.3.1.1). Catalysed by amino-acid N-acetyltransferase: YPN_2979.
Step 2: N-Acetyl-L-glutamate => N-Acetyl-L-glutamate 5-phosphate. ATP + N-Acetyl-L-glutamate <=> ADP + N-Acetyl-L-glutamate 5-phosphate (R02649, EC 2.7.2.8). Catalysed by acetylglutamate kinase: YPN_0043.
Step 3: N-Acetyl-L-glutamate 5-phosphate => N-Acetyl-L-glutamate 5-semialdehyde. N-Acetyl-L-glutamate 5-semialdehyde + Orthophosphate + NADP+ <=> N-Acetyl-L-glutamate 5-phosphate + NADPH + H+ (R03443, EC 1.2.1.38). Catalysed by N-acetyl-gamma-glutamyl-phosphate reductase: YPN_0042.
Step 4: N-Acetyl-L-glutamate 5-semialdehyde => N-Acetylornithine. N-Acetylornithine + 2-Oxoglutarate <=> N-Acetyl-L-glutamate 5-semialdehyde + L-Glutamate (R02283, EC 2.6.1.11). Catalysed by acetylornithine/N-succinyldiaminopimelate aminotransferase: YPN_3894.
Step 5: N-Acetylornithine => L-Ornithine. N-Acetylornithine + H2O <=> Acetate + L-Ornithine (R00669, EC 3.5.1.16). Catalysed by acetylornithine deacetylase: YPN_0041.

Leucine biosynthesis, 2-oxoisovalerate => 2-oxoisocaproate (module M00432, complete in this genome):
Step 1: 3-Methyl-2-oxobutanoic acid + Acetyl-CoA => alpha-Isopropylmalate. alpha-Isopropylmalate + CoA <=> Acetyl-CoA + 3-Methyl-2-oxobutanoic acid + H2O (R01213, EC 2.3.3.13). Catalysed by 2-isopropylmalate synthase: YPN_0403.
Step 2: alpha-Isopropylmalate => (2R,3S)-3-Isopropylmalate. alpha-Isopropylmalate <=> 2-Isopropylmaleate + H2O (R03968, EC 4.2.1.33). Catalysed by 3-isopropylmalate/(R)-2-methylmalate dehydratase large subunit: YPN_0401; 3-isopropylmalate/(R)-2-methylmalate dehydratase small subunit: YPN_0400. Then: (2R,3S)-3-Isopropylmalate <=> 2-Isopropylmaleate + H2O (R04001, EC 4.2.1.33). Catalysed by 3-isopropylmalate/(R)-2-methylmalate dehydratase large subunit: YPN_0401; 3-isopropylmalate/(R)-2-methylmalate dehydratase small subunit: YPN_0400.
Step 3: (2R,3S)-3-Isopropylmalate => 4-Methyl-2-oxopentanoate. (2R,3S)-3-Isopropylmalate + NAD+ <=> (2S)-2-Isopropyl-3-oxosuccinate + NADH + H+ (R04426, EC 1.1.1.85). Catalysed by 3-isopropylmalate dehydrogenase: YPN_0402. Then: 4-Methyl-2-oxopentanoate + CO2 <=> (2S)-2-Isopropyl-3-oxosuccinate (R01652). Non-enzymatic.

Pyruvate oxidation, pyruvate => acetyl-CoA (module M00307, complete in this genome):
Step 1: Pyruvate + Thiamin diphosphate => 2-(alpha-Hydroxyethyl)thiamine diphosphate. Pyruvate + Thiamin diphosphate <=> 2-(alpha-Hydroxyethyl)thiamine diphosphate + CO2 (R00014, EC 1.2.4.1, 2.2.1.6). Catalysed by pyruvate dehydrogenase E1 component: YPN_0669; acetolactate synthase I/II/III large subunit: YPN_0066, YPN_0407, YPN_1755; acetolactate synthase I/III small subunit: YPN_0408, YPN_1756; acetolactate synthase II small subunit: YPN_0067.
Step 2: 2-(alpha-Hydroxyethyl)thiamine diphosphate + Enzyme N6-(lipoyl)lysine <=> [Dihydrolipoyllysine-residue acetyltransferase] S-acetyldihydrolipoyllysine + Thiamin diphosphate (R03270, EC 1.2.4.1). Catalysed by pyruvate dehydrogenase E1 component: YPN_0669.
Step 3: [Dihydrolipoyllysine-residue acetyltransferase] S-acetyldihydrolipoyllysine => Acetyl-CoA + Enzyme N6-(dihydrolipoyl)lysine. Acetyl-CoA + Enzyme N6-(dihydrolipoyl)lysine <=> CoA + [Dihydrolipoyllysine-residue acetyltransferase] S-acetyldihydrolipoyllysine (R02569, EC 2.3.1.12). Catalysed by pyruvate dehydrogenase E2 component (dihydrolipoyllysine-residue acetyltransferase): YPN_0670.
- Alternative to steps 1-3: Pyruvate => Acetyl-CoA. Pyruvate + CoA + NAD+ <=> Acetyl-CoA + CO2 + NADH + H+ (R00209, EC 1.2.1.104). Catalysed by pyruvate dehydrogenase E1 component: YPN_0669; dihydrolipoyl dehydrogenase: YPN_0050, YPN_0671; pyruvate dehydrogenase E2 component (dihydrolipoyllysine-residue acetyltransferase): YPN_0670. Alternatively: 2 Reduced ferredoxin + Acetyl-CoA + CO2 + 2 H+ <=> 2 Oxidized ferredoxin + Pyruvate + CoA (R01196, EC 1.2.7.1). Catalysed by pyruvate-ferredoxin/flavodoxin oxidoreductase: YPN_1793. Alternatively: Pyruvate + CoA + Oxidized flavodoxin <=> Acetyl-CoA + CO2 + Reduced flavodoxin (R10866, EC 1.2.8.1). Catalysed by pyruvate-ferredoxin/flavodoxin oxidoreductase: YPN_1793.
Step 4: Enzyme N6-(dihydrolipoyl)lysine => Enzyme N6-(lipoyl)lysine. Enzyme N6-(dihydrolipoyl)lysine + NAD+ <=> Enzyme N6-(lipoyl)lysine + NADH + H+ (R07618, EC 1.8.1.4). Catalysed by dihydrolipoyl dehydrogenase: YPN_0050, YPN_0671.

Isoleucine biosynthesis, pyruvate => 2-oxobutanoate (module M00535, partly present):
Step 1: Pyruvate => (R)-2-Methylmalate. Reaction R07399. No gene is listed for this step.
Step 2: (R)-2-Methylmalate => 2-Methylmaleate. (R)-2-Methylmalate <=> 2-Methylmaleate + H2O (R03896, EC 4.2.1.35). Catalysed by 3-isopropylmalate/(R)-2-methylmalate dehydratase large subunit: YPN_0401; 3-isopropylmalate/(R)-2-methylmalate dehydratase small subunit: YPN_0400.
Step 3: 2-Methylmaleate => D-erythro-3-Methylmalate. 2-Methylmaleate + H2O <=> D-erythro-3-Methylmalate (R03898, EC 4.2.1.35). Catalysed by 3-isopropylmalate/(R)-2-methylmalate dehydratase large subunit: YPN_0401; 3-isopropylmalate/(R)-2-methylmalate dehydratase small subunit: YPN_0400.
Step 4: D-erythro-3-Methylmalate => 2-Oxobutanoate. 2-Oxobutanoate + CO2 + NADH + H+ <=> D-erythro-3-Methylmalate + NAD+ (R00994, EC 1.1.1.85). Catalysed by 3-isopropylmalate dehydrogenase: YPN_0402.

Further reactions:
- L-Aspartate => 4-Phospho-L-aspartate. ATP + L-Aspartate <=> ADP + 4-Phospho-L-aspartate (R00480, EC 2.7.2.4). Catalysed by aspartate kinase: YPN_0022.
- 4-Phospho-L-aspartate => L-Aspartate 4-semialdehyde. L-Aspartate 4-semialdehyde + Orthophosphate + NADP+ <=> 4-Phospho-L-aspartate + NADPH + H+ (R02291, EC 1.2.1.11). Catalysed by aspartate-semialdehyde dehydrogenase: YPN_3597.
- 2-Oxoglutarate <=> L-Glutamate. L-Alanine + 2-Oxoglutarate <=> Pyruvate + L-Glutamate (R00258, EC 2.6.1.2). Catalysed by alanine-synthesizing transaminase: YPN_2152.
- Links 2-Oxoglutarate + L-Phenylalanine and L-Glutamate + Phenylpyruvate. L-Phenylalanine + 2-Oxoglutarate <=> Phenylpyruvate + L-Glutamate (R00694, EC 2.6.1.1). Catalysed by aspartate aminotransferase: YPN_2567.
- Links 2-Oxoglutarate + L-Tyrosine and L-Glutamate + 3-(4-Hydroxyphenyl)pyruvate. L-Tyrosine + 2-Oxoglutarate <=> 3-(4-Hydroxyphenyl)pyruvate + L-Glutamate (R00734, EC 2.6.1.1). Catalysed by aspartate aminotransferase: YPN_2567.
- 2-Oxoglutarate => Succinyl-CoA. 2-Oxoglutarate + CoA + NAD+ <=> Succinyl-CoA + CO2 + NADH + H+ (R08549, EC 1.2.1.105). Catalysed by 2-oxoglutarate dehydrogenase E1 component: YPN_2885; dihydrolipoyl dehydrogenase: YPN_0050, YPN_0671; 2-oxoglutarate dehydrogenase E2 component (dihydrolipoamide succinyltransferase): YPN_2884.
- 2-Oxoadipate => Glutaryl-CoA. 2-Oxoadipate + CoA + NAD+ <=> Glutaryl-CoA + CO2 + NADH + H+ (R01933, EC 1.2.1.-). Catalysed by dihydrolipoyl dehydrogenase: YPN_0050, YPN_0671; 2-oxoglutarate dehydrogenase E2 component (dihydrolipoamide succinyltransferase): YPN_2884.
- 3-Methyl-2-oxobutanoic acid => 2-Methylpropanoyl-CoA. 3-Methyl-2-oxobutanoic acid + CoA + NAD+ <=> 2-Methylpropanoyl-CoA + CO2 + NADH + H+ (R01210, EC 1.2.1.25). Catalysed by dihydrolipoyl dehydrogenase: YPN_0050, YPN_0671.
- 2-Oxobutanoate <=> (S)-2-Aminobutanoate. (S)-2-Aminobutanoate + 2-Oxoglutarate <=> 2-Oxobutanoate + L-Glutamate (R10991, EC 2.6.1.42). Catalysed by branched-chain amino acid aminotransferase: YPN_0068.
- (S)-3-Methyl-2-oxopentanoic acid => (S)-2-Methylbutanoyl-CoA. (S)-3-Methyl-2-oxopentanoic acid + CoA + NAD+ <=> (S)-2-Methylbutanoyl-CoA + CO2 + NADH + H+ (R03171, EC 1.2.1.25). Catalysed by dihydrolipoyl dehydrogenase: YPN_0050, YPN_0671.
- Oxaloacetate <=> L-Aspartate. L-Aspartate + 2-Oxoglutarate <=> Oxaloacetate + L-Glutamate (R00355, EC 2.6.1.1). Catalysed by aspartate aminotransferase: YPN_2567.
- alpha-Isopropylmalate => (2R,3S)-3-Isopropylmalate. (2R,3S)-3-Isopropylmalate <=> alpha-Isopropylmalate (R10170, EC 4.2.1.33). Catalysed by 3-isopropylmalate/(R)-2-methylmalate dehydratase large subunit: YPN_0401; 3-isopropylmalate/(R)-2-methylmalate dehydratase small subunit: YPN_0400.
- (2R,3S)-3-Isopropylmalate => 4-Methyl-2-oxopentanoate. (2R,3S)-3-Isopropylmalate + NAD+ <=> 4-Methyl-2-oxopentanoate + CO2 + NADH + H+ (R10052, EC 1.1.1.85). Catalysed by 3-isopropylmalate dehydrogenase: YPN_0402.
- 4-Methyl-2-oxopentanoate <=> L-Leucine. L-Leucine + 2-Oxoglutarate <=> 4-Methyl-2-oxopentanoate + L-Glutamate (R01090, EC 2.6.1.42). Catalysed by branched-chain amino acid aminotransferase: YPN_0068.
- 4-Methyl-2-oxopentanoate => 3-Methylbutanoyl-CoA. 4-Methyl-2-oxopentanoate + CoA + NAD+ <=> 3-Methylbutanoyl-CoA + CO2 + NADH + H+ (R01651, EC 1.2.1.25). Catalysed by dihydrolipoyl dehydrogenase: YPN_0050, YPN_0671.
- 2-(2'-Methylthio)ethylmalic acid <=> 3-(2'-Methylthio)ethylmalic acid (R08620, EC 4.2.1.170). Catalysed by 3-isopropylmalate/(R)-2-methylmalate dehydratase large subunit: YPN_0401.
- Links 2-Oxo-5-methylthiopentanoic acid and Homomethionine. 2-Oxo-5-methylthiopentanoic acid + L-Amino acid <=> Homomethionine + 2-Oxo acid (R08622, EC 2.6.1.-). Catalysed by branched-chain amino acid aminotransferase: YPN_0068.
- 2-(3'-Methylthio)propylmalic acid <=> 3-(3'-Methylthio)propylmalic acid (R08624, EC 4.2.1.170). Catalysed by 3-isopropylmalate/(R)-2-methylmalate dehydratase large subunit: YPN_0401.
- Links 2-Oxo-6-methylthiohexanoic acid and Dihomomethionine. 2-Oxo-6-methylthiohexanoic acid + L-Amino acid <=> Dihomomethionine + 2-Oxo acid (R08626, EC 2.6.1.-). Catalysed by branched-chain amino acid aminotransferase: YPN_0068.
- 2-(4'-Methylthio)butylmalic acid <=> 3-(4'-Methylthio)butylmalic acid (R08628, EC 4.2.1.170). Catalysed by 3-isopropylmalate/(R)-2-methylmalate dehydratase large subunit: YPN_0401.
- 2-(5'-Methylthio)pentylmalic acid <=> 3-(5'-Methylthio)pentylmalic acid (R08634, EC 4.2.1.170). Catalysed by 3-isopropylmalate/(R)-2-methylmalate dehydratase large subunit: YPN_0401.
- 2-(6'-Methylthio)hexylmalic acid <=> 3-(6'-Methylthio)hexylmalic acid (R08641, EC 4.2.1.170). Catalysed by 3-isopropylmalate/(R)-2-methylmalate dehydratase large subunit: YPN_0401.
- 2-(7'-Methylthio)heptylmalic acid <=> 3-(7'-Methylthio)heptylmalic acid (R08645, EC 4.2.1.170). Catalysed by 3-isopropylmalate/(R)-2-methylmalate dehydratase large subunit: YPN_0401.

Modules complete in this genome:
- Valine/isoleucine biosynthesis, pyruvate => valine / 2-oxobutanoate => isoleucine (M00019)
- Ornithine biosynthesis, glutamate => ornithine (M00028)
- Citrate cycle, first carbon oxidation, oxaloacetate => 2-oxoglutarate (M00010)
- Citrate cycle, second carbon oxidation, 2-oxoglutarate => oxaloacetate (M00011)
- Leucine biosynthesis, 2-oxoisovalerate => 2-oxoisocaproate (M00432)
- Pyruvate oxidation, pyruvate => acetyl-CoA (M00307)
